A KEGG organism pathway
Organism: Lysinibacillus sp. B2A1 (Prokaryotes > Bacteria > Bacilli > Lysinibacillus)
Genes are placed on KEGG's reference pathway by orthology. The organism may not use every step.

[Reaction sequence 1]
1) Acetyl-[acyl-carrier protein] + Malonyl-[acyl-carrier protein] => Acetoacetyl-[acp]. Acetyl-[acyl-carrier protein] + Malonyl-[acyl-carrier protein] <=> Acetoacetyl-[acp] + CO2 + Acyl-carrier protein (R04355, EC 2.3.1.179). Catalysed by 3-oxoacyl-[acyl-carrier-protein] synthase II: fabF (C3943_04440), fabF (C3943_16875).
2) Acetoacetyl-[acp] => (3R)-3-Hydroxybutanoyl-[acyl-carrier protein]. (3R)-3-Hydroxybutanoyl-[acyl-carrier protein] + NADP+ <=> Acetoacetyl-[acp] + NADPH + H+ (R04533, EC 1.1.1.100). Catalysed by 3-oxoacyl-[acyl-carrier protein] reductase: C3943_02815, C3943_04160, C3943_05955, C3943_06500, C3943_08960, C3943_15670, C3943_19240, C3943_21880, C3943_23555, C3943_26690.
3) (3R)-3-Hydroxybutanoyl-[acyl-carrier protein] => But-2-enoyl-[acyl-carrier protein]. (3R)-3-Hydroxybutanoyl-[acyl-carrier protein] <=> But-2-enoyl-[acyl-carrier protein] + H2O (R04428, EC 4.2.1.59). Catalysed by 3-hydroxyacyl-[acyl-carrier-protein] dehydratase: fabZ (C3943_03630), fabZ (C3943_17105).
4) But-2-enoyl-[acyl-carrier protein] => Butyryl-[acp]. Butyryl-[acp] + NAD+ <=> But-2-enoyl-[acyl-carrier protein] + NADH + H+ (R04429, EC 1.3.1.9). Catalysed by enoyl-[acyl-carrier protein] reductase I: C3943_08235. Alternatively: Butyryl-[acp] + NADP+ <=> But-2-enoyl-[acyl-carrier protein] + NADPH + H+ (R04430, EC 1.3.1.10). Catalysed by enoyl-[acyl-carrier protein] reductase I: C3943_08235.
5) Butyryl-[acp] + Malonyl-[acyl-carrier protein] => 3-Oxohexanoyl-[acp]. Butyryl-[acp] + Malonyl-[acyl-carrier protein] <=> 3-Oxohexanoyl-[acp] + CO2 + Acyl-carrier protein (R04952, EC 2.3.1.179). Catalysed by 3-oxoacyl-[acyl-carrier-protein] synthase II: fabF.
6) 3-Oxohexanoyl-[acp] => (3R)-3-Hydroxyhexanoyl-[acyl-carrier protein]. (3R)-3-Hydroxyhexanoyl-[acyl-carrier protein] + NADP+ <=> 3-Oxohexanoyl-[acp] + NADPH + H+ (R04953, EC 1.1.1.100). Catalysed by 3-oxoacyl-[acyl-carrier protein] reductase: C3943_02815, C3943_04160, C3943_05955, C3943_06500, C3943_08960, C3943_15670, C3943_19240, C3943_21880, C3943_23555, C3943_26690.
7) (3R)-3-Hydroxyhexanoyl-[acyl-carrier protein] => trans-Hex-2-enoyl-[acp]. (3R)-3-Hydroxyhexanoyl-[acyl-carrier protein] <=> trans-Hex-2-enoyl-[acp] + H2O (R04954, EC 4.2.1.59). Catalysed by 3-hydroxyacyl-[acyl-carrier-protein] dehydratase: fabZ.
8) trans-Hex-2-enoyl-[acp] => Hexanoyl-[acp]. Hexanoyl-[acp] + NAD+ <=> trans-Hex-2-enoyl-[acp] + NADH + H+ (R04955, EC 1.3.1.9). Catalysed by enoyl-[acyl-carrier protein] reductase I: C3943_08235. Alternatively: Hexanoyl-[acp] + NADP+ <=> trans-Hex-2-enoyl-[acp] + NADPH + H+ (R04956, EC 1.3.1.10). Catalysed by enoyl-[acyl-carrier protein] reductase I: C3943_08235.
9) Hexanoyl-[acp] + Malonyl-[acyl-carrier protein] => 3-Oxooctanoyl-[acp]. Hexanoyl-[acp] + Malonyl-[acyl-carrier protein] <=> 3-Oxooctanoyl-[acp] + CO2 + Acyl-carrier protein (R04957, EC 2.3.1.179). Catalysed by 3-oxoacyl-[acyl-carrier-protein] synthase II: fabF.
10) 3-Oxooctanoyl-[acp] => (3R)-3-Hydroxyoctanoyl-[acyl-carrier protein]. (3R)-3-Hydroxyoctanoyl-[acyl-carrier protein] + NADP+ <=> 3-Oxooctanoyl-[acp] + NADPH + H+ (R04536, EC 1.1.1.100). Catalysed by 3-oxoacyl-[acyl-carrier protein] reductase: C3943_02815, C3943_04160, C3943_05955, C3943_06500, C3943_08960, C3943_15670, C3943_19240, C3943_21880, C3943_23555, C3943_26690.
11) (3R)-3-Hydroxyoctanoyl-[acyl-carrier protein] => trans-Oct-2-enoyl-[acp]. (3R)-3-Hydroxyoctanoyl-[acyl-carrier protein] <=> trans-Oct-2-enoyl-[acp] + H2O (R04537, EC 4.2.1.59). Catalysed by 3-hydroxyacyl-[acyl-carrier-protein] dehydratase: fabZ.
12) trans-Oct-2-enoyl-[acp] => Octanoyl-[acp]. Octanoyl-[acp] + NAD+ <=> trans-Oct-2-enoyl-[acp] + NADH + H+ (R04958, EC 1.3.1.9). Catalysed by enoyl-[acyl-carrier protein] reductase I: C3943_08235. Alternatively: Octanoyl-[acp] + NADP+ <=> trans-Oct-2-enoyl-[acp] + NADPH + H+ (R04959, EC 1.3.1.10). Catalysed by enoyl-[acyl-carrier protein] reductase I: C3943_08235.
13) Octanoyl-[acp] + Malonyl-[acyl-carrier protein] => 3-Oxodecanoyl-[acp]. Octanoyl-[acp] + Malonyl-[acyl-carrier protein] <=> 3-Oxodecanoyl-[acp] + CO2 + Acyl-carrier protein (R04960, EC 2.3.1.179). Catalysed by 3-oxoacyl-[acyl-carrier-protein] synthase II: fabF.
14) 3-Oxodecanoyl-[acp] => (3R)-3-Hydroxydecanoyl-[acyl-carrier protein]. (3R)-3-Hydroxydecanoyl-[acyl-carrier protein] + NADP+ <=> 3-Oxodecanoyl-[acp] + NADPH (R04534, EC 1.1.1.100). Catalysed by 3-oxoacyl-[acyl-carrier protein] reductase: C3943_02815, C3943_04160, C3943_05955, C3943_06500, C3943_08960, C3943_15670, C3943_19240, C3943_21880, C3943_23555, C3943_26690.
15) (3R)-3-Hydroxydecanoyl-[acyl-carrier protein] => trans-Dec-2-enoyl-[acp]. (3R)-3-Hydroxydecanoyl-[acyl-carrier protein] <=> trans-Dec-2-enoyl-[acp] + H2O (R04535, EC 4.2.1.59). Catalysed by 3-hydroxyacyl-[acyl-carrier-protein] dehydratase: fabZ.
16) trans-Dec-2-enoyl-[acp] => Decanoyl-[acp]. Decanoyl-[acp] + NAD+ <=> trans-Dec-2-enoyl-[acp] + NADH + H+ (R04961, EC 1.3.1.9). Catalysed by enoyl-[acyl-carrier protein] reductase I: C3943_08235. Alternatively: Decanoyl-[acp] + NADP+ <=> trans-Dec-2-enoyl-[acp] + NADPH + H+ (R04962, EC 1.3.1.10). Catalysed by enoyl-[acyl-carrier protein] reductase I: C3943_08235.
17) Decanoyl-[acp] + Malonyl-[acyl-carrier protein] => 3-Oxododecanoyl-[acp]. Decanoyl-[acp] + Malonyl-[acyl-carrier protein] <=> 3-Oxododecanoyl-[acp] + CO2 + Acyl-carrier protein (R04963, EC 2.3.1.179). Catalysed by 3-oxoacyl-[acyl-carrier-protein] synthase II: fabF.
18) 3-Oxododecanoyl-[acp] => (3R)-3-Hydroxydodecanoyl-[acyl-carrier protein]. (3R)-3-Hydroxydodecanoyl-[acyl-carrier protein] + NADP+ <=> 3-Oxododecanoyl-[acp] + NADPH + H+ (R04964, EC 1.1.1.100). Catalysed by 3-oxoacyl-[acyl-carrier protein] reductase: C3943_02815, C3943_04160, C3943_05955, C3943_06500, C3943_08960, C3943_15670, C3943_19240, C3943_21880, C3943_23555, C3943_26690.
19) (3R)-3-Hydroxydodecanoyl-[acyl-carrier protein] => trans-Dodec-2-enoyl-[acp]. (3R)-3-Hydroxydodecanoyl-[acyl-carrier protein] <=> trans-Dodec-2-enoyl-[acp] + H2O (R04965, EC 4.2.1.59). Catalysed by 3-hydroxyacyl-[acyl-carrier-protein] dehydratase: fabZ.
20) trans-Dodec-2-enoyl-[acp] => Dodecanoyl-[acyl-carrier protein]. Dodecanoyl-[acyl-carrier protein] + NAD+ <=> trans-Dodec-2-enoyl-[acp] + NADH + H+ (R04724, EC 1.3.1.9). Catalysed by enoyl-[acyl-carrier protein] reductase I: C3943_08235. Alternatively: Dodecanoyl-[acyl-carrier protein] + NADP+ <=> trans-Dodec-2-enoyl-[acp] + NADPH + H+ (R04725, EC 1.3.1.10). Catalysed by enoyl-[acyl-carrier protein] reductase I: C3943_08235.
21) Dodecanoyl-[acyl-carrier protein] + Malonyl-[acyl-carrier protein] => 3-Oxotetradecanoyl-[acp]. Dodecanoyl-[acyl-carrier protein] + Malonyl-[acyl-carrier protein] <=> 3-Oxotetradecanoyl-[acp] + CO2 + Acyl-carrier protein (R04726, EC 2.3.1.179). Catalysed by 3-oxoacyl-[acyl-carrier-protein] synthase II: fabF.
22) 3-Oxotetradecanoyl-[acp] => (3R)-3-Hydroxytetradecanoyl-[acyl-carrier protein]. (3R)-3-Hydroxytetradecanoyl-[acyl-carrier protein] + NADP+ <=> 3-Oxotetradecanoyl-[acp] + NADPH + H+ (R04566, EC 1.1.1.100). Catalysed by 3-oxoacyl-[acyl-carrier protein] reductase: C3943_02815, C3943_04160, C3943_05955, C3943_06500, C3943_08960, C3943_15670, C3943_19240, C3943_21880, C3943_23555, C3943_26690.
23) (3R)-3-Hydroxytetradecanoyl-[acyl-carrier protein] => trans-Tetradec-2-enoyl-[acp]. (3R)-3-Hydroxytetradecanoyl-[acyl-carrier protein] <=> trans-Tetradec-2-enoyl-[acp] + H2O (R04568, EC 4.2.1.59). Catalysed by 3-hydroxyacyl-[acyl-carrier-protein] dehydratase: fabZ.
24) trans-Tetradec-2-enoyl-[acp] => Tetradecanoyl-[acp]. Tetradecanoyl-[acp] + NAD+ <=> trans-Tetradec-2-enoyl-[acp] + NADH + H+ (R04966, EC 1.3.1.9). Catalysed by enoyl-[acyl-carrier protein] reductase I: C3943_08235. Alternatively: Tetradecanoyl-[acp] + NADP+ <=> trans-Tetradec-2-enoyl-[acp] + NADPH + H+ (R04967, EC 1.3.1.10). Catalysed by enoyl-[acyl-carrier protein] reductase I: C3943_08235.
25) Tetradecanoyl-[acp] + Malonyl-[acyl-carrier protein] => 3-Oxohexadecanoyl-[acp]. Tetradecanoyl-[acp] + Malonyl-[acyl-carrier protein] <=> 3-Oxohexadecanoyl-[acp] + CO2 + Acyl-carrier protein (R04968, EC 2.3.1.179). Catalysed by 3-oxoacyl-[acyl-carrier-protein] synthase II: fabF.
26) 3-Oxohexadecanoyl-[acp] => (3R)-3-Hydroxypalmitoyl-[acyl-carrier protein]. (3R)-3-Hydroxypalmitoyl-[acyl-carrier protein] + NADP+ <=> 3-Oxohexadecanoyl-[acp] + NADPH + H+ (R04543, EC 1.1.1.100). Catalysed by 3-oxoacyl-[acyl-carrier protein] reductase: C3943_02815, C3943_04160, C3943_05955, C3943_06500, C3943_08960, C3943_15670, C3943_19240, C3943_21880, C3943_23555, C3943_26690.
27) (3R)-3-Hydroxypalmitoyl-[acyl-carrier protein] => trans-Hexadec-2-enoyl-[acp]. (3R)-3-Hydroxypalmitoyl-[acyl-carrier protein] <=> trans-Hexadec-2-enoyl-[acp] + H2O (R04544, EC 4.2.1.59). Catalysed by 3-hydroxyacyl-[acyl-carrier-protein] dehydratase: fabZ.
28) trans-Hexadec-2-enoyl-[acp] => Hexadecanoyl-[acp]. Hexadecanoyl-[acp] + NAD+ <=> trans-Hexadec-2-enoyl-[acp] + NADH + H+ (R04969, EC 1.3.1.9). Catalysed by enoyl-[acyl-carrier protein] reductase I: C3943_08235. Alternatively: Hexadecanoyl-[acp] + NADP+ <=> trans-Hexadec-2-enoyl-[acp] + NADPH + H+ (R04970, EC 1.3.1.10). Catalysed by enoyl-[acyl-carrier protein] reductase I: C3943_08235.

[Reaction sequence 2]
1) Palmitoyl-CoA => trans-Hexadec-2-enoyl-CoA. Palmitoyl-CoA + FAD <=> trans-Hexadec-2-enoyl-CoA + FADH2 (R01279, EC 1.3.8.7). Catalysed by acyl-CoA dehydrogenase: C3943_02600, C3943_07435, C3943_15555.
2) trans-Hexadec-2-enoyl-CoA <=> (S)-3-Hydroxyhexadecanoyl-CoA. (S)-3-Hydroxyhexadecanoyl-CoA <=> trans-Hexadec-2-enoyl-CoA + H2O (R04738, EC 4.2.1.17). Catalysed by enoyl-CoA hydratase: C3943_00215; enoyl-CoA hydratase: C3943_10610.
3) (S)-3-Hydroxyhexadecanoyl-CoA <=> 3-Oxopalmitoyl-CoA. (S)-3-Hydroxyhexadecanoyl-CoA + NAD+ <=> 3-Oxopalmitoyl-CoA + NADH + H+ (R04737, EC 1.1.1.35). Catalysed by 3-hydroxyacyl-CoA dehydrogenase: C3943_21520; 3-hydroxyacyl-CoA dehydrogenase: C3943_21430.
4) 3-Oxopalmitoyl-CoA <=> Tetradecanoyl-CoA + Acetyl-CoA. Tetradecanoyl-CoA + Acetyl-CoA <=> CoA + 3-Oxopalmitoyl-CoA (R03991, EC 2.3.1.16). Catalysed by acetyl-CoA acyltransferase: C3943_08555, C3943_21425.
5) Tetradecanoyl-CoA => trans-Tetradec-2-enoyl-CoA. Tetradecanoyl-CoA + FAD <=> trans-Tetradec-2-enoyl-CoA + FADH2 (R03990, EC 1.3.8.7). Catalysed by acyl-CoA dehydrogenase: C3943_02600, C3943_07435, C3943_15555.
6) trans-Tetradec-2-enoyl-CoA <=> (S)-3-Hydroxytetradecanoyl-CoA. (S)-3-Hydroxytetradecanoyl-CoA <=> trans-Tetradec-2-enoyl-CoA + H2O (R04740, EC 4.2.1.17). Catalysed by enoyl-CoA hydratase: C3943_00215; enoyl-CoA hydratase: C3943_10610.
7) (S)-3-Hydroxytetradecanoyl-CoA <=> 3-Oxotetradecanoyl-CoA. (S)-3-Hydroxytetradecanoyl-CoA + NAD+ <=> 3-Oxotetradecanoyl-CoA + NADH (R04739, EC 1.1.1.35). Catalysed by 3-hydroxyacyl-CoA dehydrogenase: C3943_21520; 3-hydroxyacyl-CoA dehydrogenase: C3943_21430.
8) 3-Oxotetradecanoyl-CoA <=> Lauroyl-CoA + Acetyl-CoA. Lauroyl-CoA + Acetyl-CoA <=> CoA + 3-Oxotetradecanoyl-CoA (R03858, EC 2.3.1.16). Catalysed by acetyl-CoA acyltransferase: C3943_08555, C3943_21425.
9) Lauroyl-CoA => 2-trans-Dodecenoyl-CoA. Lauroyl-CoA + FAD <=> 2-trans-Dodecenoyl-CoA + FADH2 (R03857, EC 1.3.8.7). Catalysed by acyl-CoA dehydrogenase: C3943_02600, C3943_07435, C3943_15555.
10) 2-trans-Dodecenoyl-CoA <=> (S)-3-Hydroxydodecanoyl-CoA. (S)-3-Hydroxydodecanoyl-CoA <=> 2-trans-Dodecenoyl-CoA + H2O (R04170, EC 4.2.1.17). Catalysed by enoyl-CoA hydratase: C3943_00215; enoyl-CoA hydratase: C3943_10610.
11) (S)-3-Hydroxydodecanoyl-CoA <=> 3-Oxododecanoyl-CoA. (S)-3-Hydroxydodecanoyl-CoA + NAD+ <=> 3-Oxododecanoyl-CoA + NADH + H+ (R04741, EC 1.1.1.35). Catalysed by 3-hydroxyacyl-CoA dehydrogenase: C3943_21520; 3-hydroxyacyl-CoA dehydrogenase: C3943_21430.
12) 3-Oxododecanoyl-CoA <=> Decanoyl-CoA + Acetyl-CoA. Decanoyl-CoA + Acetyl-CoA <=> CoA + 3-Oxododecanoyl-CoA (R04742, EC 2.3.1.16). Catalysed by acetyl-CoA acyltransferase: C3943_08555, C3943_21425.
13) Decanoyl-CoA => trans-Dec-2-enoyl-CoA. Decanoyl-CoA + FAD <=> trans-Dec-2-enoyl-CoA + FADH2 (R04754, EC 1.3.8.7). Catalysed by acyl-CoA dehydrogenase: C3943_02600, C3943_07435, C3943_15555.
14) trans-Dec-2-enoyl-CoA <=> (S)-Hydroxydecanoyl-CoA. (S)-Hydroxydecanoyl-CoA <=> trans-Dec-2-enoyl-CoA + H2O (R04744, EC 4.2.1.17). Catalysed by enoyl-CoA hydratase: C3943_00215; enoyl-CoA hydratase: C3943_10610.
15) (S)-Hydroxydecanoyl-CoA <=> 3-Oxodecanoyl-CoA. (S)-Hydroxydecanoyl-CoA + NAD+ <=> 3-Oxodecanoyl-CoA + NADH + H+ (R04743, EC 1.1.1.35). Catalysed by 3-hydroxyacyl-CoA dehydrogenase: C3943_21520; 3-hydroxyacyl-CoA dehydrogenase: C3943_21430.
16) 3-Oxodecanoyl-CoA <=> Octanoyl-CoA + Acetyl-CoA. Octanoyl-CoA + Acetyl-CoA <=> CoA + 3-Oxodecanoyl-CoA (R03778, EC 2.3.1.16). Catalysed by acetyl-CoA acyltransferase: C3943_08555, C3943_21425.
17) Octanoyl-CoA => trans-Oct-2-enoyl-CoA. Octanoyl-CoA + FAD <=> trans-Oct-2-enoyl-CoA + FADH2 (R03777, EC 1.3.8.7). Catalysed by acyl-CoA dehydrogenase: C3943_02600, C3943_07435, C3943_15555.
18) trans-Oct-2-enoyl-CoA <=> (S)-3-Hydroxyoctanoyl-CoA. (S)-3-Hydroxyoctanoyl-CoA <=> trans-Oct-2-enoyl-CoA + H2O (R04746, EC 4.2.1.17). Catalysed by enoyl-CoA hydratase: C3943_00215; enoyl-CoA hydratase: C3943_10610.
19) (S)-3-Hydroxyoctanoyl-CoA <=> 3-Oxooctanoyl-CoA. (S)-3-Hydroxyoctanoyl-CoA + NAD+ <=> 3-Oxooctanoyl-CoA + NADH + H+ (R04745, EC 1.1.1.35). Catalysed by 3-hydroxyacyl-CoA dehydrogenase: C3943_21520; 3-hydroxyacyl-CoA dehydrogenase: C3943_21430.
20) 3-Oxooctanoyl-CoA <=> Hexanoyl-CoA + Acetyl-CoA. Hexanoyl-CoA + Acetyl-CoA <=> CoA + 3-Oxooctanoyl-CoA (R04747, EC 2.3.1.16). Catalysed by acetyl-CoA acyltransferase: C3943_08555, C3943_21425.
21) Hexanoyl-CoA => trans-Hex-2-enoyl-CoA. Hexanoyl-CoA + FAD <=> trans-Hex-2-enoyl-CoA + FADH2 (R04751, EC 1.3.8.1, 1.3.8.7). Catalysed by butyryl-CoA dehydrogenase: C3943_03370; acyl-CoA dehydrogenase: C3943_02600, C3943_07435, C3943_15555.
22) trans-Hex-2-enoyl-CoA <=> (S)-Hydroxyhexanoyl-CoA. (S)-Hydroxyhexanoyl-CoA <=> trans-Hex-2-enoyl-CoA + H2O (R04749, EC 4.2.1.17). Catalysed by enoyl-CoA hydratase: C3943_00215.
23) (S)-Hydroxyhexanoyl-CoA <=> 3-Oxohexanoyl-CoA. (S)-Hydroxyhexanoyl-CoA + NAD+ <=> 3-Oxohexanoyl-CoA + NADH + H+ (R04748, EC 1.1.1.35). Catalysed by 3-hydroxyacyl-CoA dehydrogenase: C3943_21520; 3-hydroxyacyl-CoA dehydrogenase: C3943_21430.
24) 3-Oxohexanoyl-CoA <=> Butanoyl-CoA + Acetyl-CoA. Acetyl-CoA + Butanoyl-CoA <=> CoA + 3-Oxohexanoyl-CoA (R01177, EC 2.3.1.16, 2.3.1.9). Catalysed by acetyl-CoA C-acetyltransferase: C3943_01975, C3943_03355, C3943_07110; acetyl-CoA acyltransferase: C3943_08555, C3943_21425.
25) Butanoyl-CoA <=> Crotonoyl-CoA. Butanoyl-CoA + FAD <=> FADH2 + Crotonoyl-CoA (R01175, EC 1.3.8.1, 1.3.8.7). Catalysed by butyryl-CoA dehydrogenase: C3943_03370; acyl-CoA dehydrogenase: C3943_02600, C3943_07435, C3943_15555.
26) Crotonoyl-CoA <=> (S)-3-Hydroxybutanoyl-CoA. (S)-3-Hydroxybutanoyl-CoA <=> Crotonoyl-CoA + H2O (R03026, EC 4.2.1.17). Catalysed by enoyl-CoA hydratase: C3943_00215; enoyl-CoA hydratase: C3943_10610.
27) (S)-3-Hydroxybutanoyl-CoA <=> Acetoacetyl-CoA. (S)-3-Hydroxybutanoyl-CoA + NAD+ <=> Acetoacetyl-CoA + NADH + H+ (R01975, EC 1.1.1.35). Catalysed by 3-hydroxyacyl-CoA dehydrogenase: C3943_21520; 3-hydroxyacyl-CoA dehydrogenase: C3943_21430.
28) Acetoacetyl-CoA <=> Acetyl-CoA. 2 Acetyl-CoA <=> CoA + Acetoacetyl-CoA (R00238, EC 2.3.1.16, 2.3.1.9). Catalysed by acetyl-CoA C-acetyltransferase: C3943_01975, C3943_03355, C3943_07110; acetyl-CoA acyltransferase: C3943_08555, C3943_21425.

[Reaction sequence 3 (genes listed for only part of it)]
1) Acetyl-CoA => Malonyl-CoA. ATP + Acetyl-CoA + HCO3- <=> ADP + Orthophosphate + Malonyl-CoA (R00742, EC 6.4.1.2). Catalysed by acetyl-CoA carboxylase, biotin carboxylase subunit: C3943_02860, accC (C3943_13580); acetyl-CoA carboxylase carboxyl transferase subunit alpha: C3943_10185, C3943_16525; acetyl-CoA carboxylase carboxyl transferase subunit beta: C3943_10180, C3943_16530; acetyl-CoA carboxylase biotin carboxyl carrier protein: C3943_02865, accB (C3943_13575).
2) Malonyl-CoA => Malonyl-[acyl-carrier protein]. Malonyl-CoA + Acyl-carrier protein <=> CoA + Malonyl-[acyl-carrier protein] (R01626, EC 2.3.1.39). Catalysed by [acyl-carrier-protein] S-malonyltransferase: fabD (C3943_05950).
3) From the substrate of step 1: Acetyl-CoA => Acetyl-[acyl-carrier protein]. Reaction R01624. No gene is listed for this step.
4) Acetyl-[acyl-carrier protein] + Malonyl-[acyl-carrier protein] => Acetoacetyl-[acp]. Reaction R04355 (fabF), as in step 1 of reaction sequence 1.
Alternative to steps 3-4: Acetyl-CoA + Malonyl-[acyl-carrier protein] => Acetoacetyl-[acp]. Acetyl-CoA + Malonyl-[acyl-carrier protein] <=> Acetoacetyl-[acp] + CoA + CO2 (R10707, EC 2.3.1.180). Catalysed by 3-oxoacyl-[acyl-carrier-protein] synthase III: C3943_04435, C3943_11110.

[Further reactions]
Hexadecanoic acid => Palmitoyl-CoA. ATP + Hexadecanoic acid + CoA <=> AMP + Palmitoyl-CoA + Diphosphate (R01280, EC 6.2.1.3). Catalysed by long-chain-fatty-acid---CoA ligase: C3943_10600, C3943_22445, C3943_23435.
Hexadecanoyl-[acp] => 3-Oxostearoyl-[acp]. Hexadecanoyl-[acp] + Malonyl-[acyl-carrier protein] <=> 3-Oxostearoyl-[acp] + Acyl-carrier protein + CO2 (R07762, EC 2.3.1.179). Catalysed by 3-oxoacyl-[acyl-carrier-protein] synthase II: fabF.
3-Oxostearoyl-[acp] => (3R)-3-Hydroxyoctadecanoyl-[acyl-carrier protein]. 3-Oxostearoyl-[acp] + NADPH + H+ <=> (3R)-3-Hydroxyoctadecanoyl-[acyl-carrier protein] + NADP+ (R07763, EC 1.1.1.100). Catalysed by 3-oxoacyl-[acyl-carrier protein] reductase: C3943_02815, C3943_04160, C3943_05955, C3943_06500, C3943_08960, C3943_15670, C3943_19240, C3943_21880, C3943_23555, C3943_26690.
(3R)-3-Hydroxyoctadecanoyl-[acyl-carrier protein] => (2E)-Octadecenoyl-[acp]. (3R)-3-Hydroxyoctadecanoyl-[acyl-carrier protein] <=> (2E)-Octadecenoyl-[acp] + H2O (R07764, EC 2.3.1.-, 4.2.1.-). Catalysed by 3-hydroxyacyl-[acyl-carrier-protein] dehydratase: fabZ.
(2E)-Octadecenoyl-[acp] => Octadecanoyl-[acyl-carrier protein]. (2E)-Octadecenoyl-[acp] + NADH + H+ <=> Octadecanoyl-[acyl-carrier protein] + NAD+ (R07765, EC 1.3.1.9). Catalysed by enoyl-[acyl-carrier protein] reductase I: C3943_08235.

This pathway is Fatty acid metabolism - Lysinibacillus sp. B2A1.
KEGG pathway lyb01212
Class: Pathway map

[Modules complete in this genome]
beta-Oxidation, acyl-CoA synthesis (M00086)
Fatty acid biosynthesis, initiation (M00082)
Fatty acid biosynthesis, elongation (M00083)
beta-Oxidation (M00087)
